Glutamate metabolism in Streptococcus pneumoniae GA47760
Subsystem of AGORA2 Streptococcus pneumoniae GA47760, a genome-scale metabolic model of Streptococcus pneumoniae GA47760, version 2.01. It holds 6 reactions and 5 genes.

1. glutamate racemase, EC 5.1.1.3
   D-Glutamate <=> L-glutamate  (cytosol)
   Genes: 760846.3.1687.peg

2. L-Alanine Transaminase, EC 2.6.1.2
   2-Oxoglutarate + L-alanine <=> L-glutamate + Pyruvate  (cytosol)
   Genes: 760846.3.1795.peg

3. Glutamine Synthetase, EC 6.3.1.2
   ATP + L-glutamate + Ammonium => ADP + L-glutamine + H+ + phosphate  (cytosol)
   Genes: 760846.3.420_18.peg

4. L-Glutamate:NADP+ oxidoreductase (transaminating), EC 1.4.1.13
   2 L-glutamate + NADP+ <=> 2-Oxoglutarate + L-glutamine + H+ + NADPH  (cytosol)
   Genes: unknown gene and CN41_RS09700

5. glutamate dehydrogenase (NADP), EC 1.4.1.4
   L-glutamate + H2O + NADP+ <=> 2-Oxoglutarate + H+ + NADPH + Ammonium  (cytosol)
   Genes: 760846.3.1160_8.peg

6. 1-pyrroline-5-carboxylate dehydrogenase, EC 1.5.1.12
   1-Pyrroline-5-carboxylate + 2 H2O + NAD+ => L-glutamate + H+ + NADH  (cytosol)

Genes: 760846.3.1795.peg, 760846.3.420_18.peg, 760846.3.1160_8.peg, CN41_RS09700, 760846.3.1687.peg